wProt1_new (hongzhonglu/digital_cell_course): Reactions with no subsystem (part 8 of 13)
Organism: Saccharomyces cerevisiae S288C
2897 reactions and 969 genes.

1385. PI 3,5-P2 phosphatase (1-16:0, 2-16:1), cytoplasm (No2) (r_3184No2)
   2.52525e-05 prot_Q12271 + pmet_r_3184 -> phosphate + 1-phosphatidyl-1D-myo-inositol 3-phosphate (1-16:0, 2-16:1)  (cytosol)
   Genes: INP53 [YOR109W]

1386. PI 3,5-P2 phosphatase (1-16:1, 2-16:1), cytoplasm (arm) (arm_r_3185)
   H2O + 1-phosphatidyl-1D-myo-inositol 3,5-bisphosphate (1-16:1, 2-16:1) -> pmet_r_3185  (cytosol)
   Genes: INP52 [YNL106C] or INP53 [YOR109W]

1387. PI 3,5-P2 phosphatase (1-16:1, 2-16:1), cytoplasm (No1) (r_3185No1)
   2.52525e-05 prot_P50942 + pmet_r_3185 -> phosphate + 1-phosphatidyl-1D-myo-inositol 3-phosphate (1-16:1, 2-16:1)  (cytosol)
   Genes: INP52 [YNL106C]

1388. PI 3-P phosphatase (1-16:1, 2-16:1), cytoplasm (arm) (arm_r_3121)
   H2O + 1-phosphatidyl-1D-myo-inositol 3-phosphate (1-16:1, 2-16:1) -> pmet_r_3121  (cytosol)
   Genes: YMR1 [YJR110W] or INP52 [YNL106C] or INP53 [YOR109W]

1389. PI 3-P phosphatase (1-16:1, 2-16:1), cytoplasm (No1) (r_3121No1)
   3.33467e-07 prot_P47147 + pmet_r_3121 -> phosphate + 1-phosphatidyl-1D-myo-inositol (1-16:1, 2-16:1)  (cytosol)
   Genes: YMR1 [YJR110W]

1390. 1-phosphatidyl-1D-myo-inositol (1-16:1, 2-16:1) [cytoplasm] SLIME rxn (r_3964)
   1-phosphatidyl-1D-myo-inositol (1-16:1, 2-16:1) -> 0.807012 1-phosphatidyl-1D-myo-inositol backbone + 0.508826 C16:1 chain  (cytosol)

1391. PI 3-P phosphatase (1-16:1, 2-16:1), cytoplasm (No2) (r_3121No2)
   2.52525e-05 prot_P50942 + pmet_r_3121 -> phosphate + 1-phosphatidyl-1D-myo-inositol (1-16:1, 2-16:1)  (cytosol)
   Genes: INP52 [YNL106C]

1392. PI 3-P phosphatase (1-16:1, 2-16:1), cytoplasm (No3) (r_3121No3)
   2.52525e-05 prot_Q12271 + pmet_r_3121 -> phosphate + 1-phosphatidyl-1D-myo-inositol (1-16:1, 2-16:1)  (cytosol)
   Genes: INP53 [YOR109W]

1393. PI 3,5-P2 phosphatase (1-16:1, 2-16:1), cytoplasm (No2) (r_3185No2)
   2.52525e-05 prot_Q12271 + pmet_r_3185 -> phosphate + 1-phosphatidyl-1D-myo-inositol 3-phosphate (1-16:1, 2-16:1)  (cytosol)
   Genes: INP53 [YOR109W]

1394. PI 3,5-P2 phosphatase (1-18:0, 2-16:1), cytoplasm (arm) (arm_r_3186)
   H2O + 1-phosphatidyl-1D-myo-inositol 3,5-bisphosphate (1-18:0, 2-16:1) -> pmet_r_3186  (cytosol)
   Genes: INP52 [YNL106C] or INP53 [YOR109W]

1395. PI 3,5-P2 phosphatase (1-18:0, 2-16:1), cytoplasm (No1) (r_3186No1)
   2.52525e-05 prot_P50942 + pmet_r_3186 -> phosphate + 1-phosphatidyl-1D-myo-inositol 3-phosphate (1-18:0, 2-16:1)  (cytosol)
   Genes: INP52 [YNL106C]

1396. PI 3-P phosphatase (1-18:0, 2-16:1), cytoplasm (arm) (arm_r_3122)
   H2O + 1-phosphatidyl-1D-myo-inositol 3-phosphate (1-18:0, 2-16:1) -> pmet_r_3122  (cytosol)
   Genes: YMR1 [YJR110W] or INP52 [YNL106C] or INP53 [YOR109W]

1397. PI 3-P phosphatase (1-18:0, 2-16:1), cytoplasm (No1) (r_3122No1)
   3.33467e-07 prot_P47147 + pmet_r_3122 -> phosphate + 1-phosphatidyl-1D-myo-inositol (1-18:0, 2-16:1)  (cytosol)
   Genes: YMR1 [YJR110W]

1398. 1-phosphatidyl-1D-myo-inositol (1-18:0, 2-16:1) [cytoplasm] SLIME rxn (r_3965)
   1-phosphatidyl-1D-myo-inositol (1-18:0, 2-16:1) -> 0.837082 1-phosphatidyl-1D-myo-inositol backbone + 0.254413 C16:1 chain + 0.284483 C18:0 chain  (cytosol)

1399. PI 3-P phosphatase (1-18:0, 2-16:1), cytoplasm (No2) (r_3122No2)
   2.52525e-05 prot_P50942 + pmet_r_3122 -> phosphate + 1-phosphatidyl-1D-myo-inositol (1-18:0, 2-16:1)  (cytosol)
   Genes: INP52 [YNL106C]

1400. PI 3-P phosphatase (1-18:0, 2-16:1), cytoplasm (No3) (r_3122No3)
   2.52525e-05 prot_Q12271 + pmet_r_3122 -> phosphate + 1-phosphatidyl-1D-myo-inositol (1-18:0, 2-16:1)  (cytosol)
   Genes: INP53 [YOR109W]

1401. PI 3,5-P2 phosphatase (1-18:0, 2-16:1), cytoplasm (No2) (r_3186No2)
   2.52525e-05 prot_Q12271 + pmet_r_3186 -> phosphate + 1-phosphatidyl-1D-myo-inositol 3-phosphate (1-18:0, 2-16:1)  (cytosol)
   Genes: INP53 [YOR109W]

1402. PI 3,5-P2 phosphatase (1-18:1, 2-16:1), cytoplasm (arm) (arm_r_3187)
   H2O + 1-phosphatidyl-1D-myo-inositol 3,5-bisphosphate (1-18:1, 2-16:1) -> pmet_r_3187  (cytosol)
   Genes: INP52 [YNL106C] or INP53 [YOR109W]

1403. PI 3,5-P2 phosphatase (1-18:1, 2-16:1), cytoplasm (No1) (r_3187No1)
   2.52525e-05 prot_P50942 + pmet_r_3187 -> phosphate + 1-phosphatidyl-1D-myo-inositol 3-phosphate (1-18:1, 2-16:1)  (cytosol)
   Genes: INP52 [YNL106C]

1404. PI 3-P phosphatase (1-18:1, 2-16:1), cytoplasm (arm) (arm_r_3123)
   H2O + 1-phosphatidyl-1D-myo-inositol 3-phosphate (1-18:1, 2-16:1) -> pmet_r_3123  (cytosol)
   Genes: YMR1 [YJR110W] or INP52 [YNL106C] or INP53 [YOR109W]

1405. PI 3-P phosphatase (1-18:1, 2-16:1), cytoplasm (No1) (r_3123No1)
   3.33467e-07 prot_P47147 + pmet_r_3123 -> phosphate + 1-phosphatidyl-1D-myo-inositol (1-18:1, 2-16:1)  (cytosol)
   Genes: YMR1 [YJR110W]

1406. 1-phosphatidyl-1D-myo-inositol (1-18:1, 2-16:1) [cytoplasm] SLIME rxn (r_3966)
   1-phosphatidyl-1D-myo-inositol (1-18:1, 2-16:1) -> 0.835066 1-phosphatidyl-1D-myo-inositol backbone + 0.254413 C16:1 chain + 0.282467 C18:1 chain  (cytosol)

1407. PI 3-P phosphatase (1-18:1, 2-16:1), cytoplasm (No2) (r_3123No2)
   2.52525e-05 prot_P50942 + pmet_r_3123 -> phosphate + 1-phosphatidyl-1D-myo-inositol (1-18:1, 2-16:1)  (cytosol)
   Genes: INP52 [YNL106C]

1408. PI 3-P phosphatase (1-18:1, 2-16:1), cytoplasm (No3) (r_3123No3)
   2.52525e-05 prot_Q12271 + pmet_r_3123 -> phosphate + 1-phosphatidyl-1D-myo-inositol (1-18:1, 2-16:1)  (cytosol)
   Genes: INP53 [YOR109W]

1409. PI 3,5-P2 phosphatase (1-18:1, 2-16:1), cytoplasm (No2) (r_3187No2)
   2.52525e-05 prot_Q12271 + pmet_r_3187 -> phosphate + 1-phosphatidyl-1D-myo-inositol 3-phosphate (1-18:1, 2-16:1)  (cytosol)
   Genes: INP53 [YOR109W]

1410. PI 3,5-P2 phosphatase (1-16:0, 2-18:1), cytoplasm (arm) (arm_r_3188)
   H2O + 1-phosphatidyl-1D-myo-inositol 3,5-bisphosphate (1-16:0, 2-18:1) -> pmet_r_3188  (cytosol)
   Genes: INP52 [YNL106C] or INP53 [YOR109W]

1411. PI 3,5-P2 phosphatase (1-16:0, 2-18:1), cytoplasm (No1) (r_3188No1)
   2.52525e-05 prot_P50942 + pmet_r_3188 -> phosphate + 1-phosphatidyl-1D-myo-inositol 3-phosphate (1-16:0, 2-18:1)  (cytosol)
   Genes: INP52 [YNL106C]

1412. PI 3-P phosphatase (1-16:0, 2-18:1), cytoplasm (arm) (arm_r_3124)
   H2O + 1-phosphatidyl-1D-myo-inositol 3-phosphate (1-16:0, 2-18:1) -> pmet_r_3124  (cytosol)
   Genes: YMR1 [YJR110W] or INP52 [YNL106C] or INP53 [YOR109W]

1413. PI 3-P phosphatase (1-16:0, 2-18:1), cytoplasm (No1) (r_3124No1)
   3.33467e-07 prot_P47147 + pmet_r_3124 -> phosphate + 1-phosphatidyl-1D-myo-inositol (1-16:0, 2-18:1)  (cytosol)
   Genes: YMR1 [YJR110W]

1414. 1-phosphatidyl-1D-myo-inositol (1-16:0, 2-18:1) [cytoplasm] SLIME rxn (r_3967)
   1-phosphatidyl-1D-myo-inositol (1-16:0, 2-18:1) -> 0.837082 1-phosphatidyl-1D-myo-inositol backbone + 0.256429 C16:0 chain + 0.282467 C18:1 chain  (cytosol)

1415. PI 3-P phosphatase (1-16:0, 2-18:1), cytoplasm (No2) (r_3124No2)
   2.52525e-05 prot_P50942 + pmet_r_3124 -> phosphate + 1-phosphatidyl-1D-myo-inositol (1-16:0, 2-18:1)  (cytosol)
   Genes: INP52 [YNL106C]

1416. PI 3-P phosphatase (1-16:0, 2-18:1), cytoplasm (No3) (r_3124No3)
   2.52525e-05 prot_Q12271 + pmet_r_3124 -> phosphate + 1-phosphatidyl-1D-myo-inositol (1-16:0, 2-18:1)  (cytosol)
   Genes: INP53 [YOR109W]

1417. PI 3,5-P2 phosphatase (1-16:0, 2-18:1), cytoplasm (No2) (r_3188No2)
   2.52525e-05 prot_Q12271 + pmet_r_3188 -> phosphate + 1-phosphatidyl-1D-myo-inositol 3-phosphate (1-16:0, 2-18:1)  (cytosol)
   Genes: INP53 [YOR109W]

1418. PI 3,5-P2 phosphatase (1-16:1, 2-18:1), cytoplasm (arm) (arm_r_3189)
   H2O + 1-phosphatidyl-1D-myo-inositol 3,5-bisphosphate (1-16:1, 2-18:1) -> pmet_r_3189  (cytosol)
   Genes: INP52 [YNL106C] or INP53 [YOR109W]

1419. PI 3,5-P2 phosphatase (1-16:1, 2-18:1), cytoplasm (No1) (r_3189No1)
   2.52525e-05 prot_P50942 + pmet_r_3189 -> phosphate + 1-phosphatidyl-1D-myo-inositol 3-phosphate (1-16:1, 2-18:1)  (cytosol)
   Genes: INP52 [YNL106C]

1420. PI 3-P phosphatase (1-16:1, 2-18:1), cytoplasm (arm) (arm_r_3125)
   H2O + 1-phosphatidyl-1D-myo-inositol 3-phosphate (1-16:1, 2-18:1) -> pmet_r_3125  (cytosol)
   Genes: YMR1 [YJR110W] or INP52 [YNL106C] or INP53 [YOR109W]

1421. PI 3-P phosphatase (1-16:1, 2-18:1), cytoplasm (No1) (r_3125No1)
   3.33467e-07 prot_P47147 + pmet_r_3125 -> phosphate + 1-phosphatidyl-1D-myo-inositol (1-16:1, 2-18:1)  (cytosol)
   Genes: YMR1 [YJR110W]

1422. 1-phosphatidyl-1D-myo-inositol (1-16:1, 2-18:1) [cytoplasm] SLIME rxn (r_3968)
   1-phosphatidyl-1D-myo-inositol (1-16:1, 2-18:1) -> 0.835066 1-phosphatidyl-1D-myo-inositol backbone + 0.254413 C16:1 chain + 0.282467 C18:1 chain  (cytosol)

1423. PI 3-P phosphatase (1-16:1, 2-18:1), cytoplasm (No2) (r_3125No2)
   2.52525e-05 prot_P50942 + pmet_r_3125 -> phosphate + 1-phosphatidyl-1D-myo-inositol (1-16:1, 2-18:1)  (cytosol)
   Genes: INP52 [YNL106C]

1424. PI 3-P phosphatase (1-16:1, 2-18:1), cytoplasm (No3) (r_3125No3)
   2.52525e-05 prot_Q12271 + pmet_r_3125 -> phosphate + 1-phosphatidyl-1D-myo-inositol (1-16:1, 2-18:1)  (cytosol)
   Genes: INP53 [YOR109W]

1425. PI 3,5-P2 phosphatase (1-16:1, 2-18:1), cytoplasm (No2) (r_3189No2)
   2.52525e-05 prot_Q12271 + pmet_r_3189 -> phosphate + 1-phosphatidyl-1D-myo-inositol 3-phosphate (1-16:1, 2-18:1)  (cytosol)
   Genes: INP53 [YOR109W]

1426. PI 3,5-P2 phosphatase (1-18:0, 2-18:1), cytoplasm (arm) (arm_r_3190)
   H2O + 1-phosphatidyl-1D-myo-inositol 3,5-bisphosphate (1-18:0, 2-18:1) -> pmet_r_3190  (cytosol)
   Genes: INP52 [YNL106C] or INP53 [YOR109W]

1427. PI 3,5-P2 phosphatase (1-18:0, 2-18:1), cytoplasm (No1) (r_3190No1)
   2.52525e-05 prot_P50942 + pmet_r_3190 -> phosphate + 1-phosphatidyl-1D-myo-inositol 3-phosphate (1-18:0, 2-18:1)  (cytosol)
   Genes: INP52 [YNL106C]

1428. PI 3-P phosphatase (1-18:0, 2-18:1), cytoplasm (arm) (arm_r_3126)
   H2O + 1-phosphatidyl-1D-myo-inositol 3-phosphate (1-18:0, 2-18:1) -> pmet_r_3126  (cytosol)
   Genes: YMR1 [YJR110W] or INP52 [YNL106C] or INP53 [YOR109W]

1429. PI 3-P phosphatase (1-18:0, 2-18:1), cytoplasm (No1) (r_3126No1)
   3.33467e-07 prot_P47147 + pmet_r_3126 -> phosphate + 1-phosphatidyl-1D-myo-inositol (1-18:0, 2-18:1)  (cytosol)
   Genes: YMR1 [YJR110W]

1430. 1-phosphatidyl-1D-myo-inositol (1-18:0, 2-18:1) [cytoplasm] SLIME rxn (r_3969)
   1-phosphatidyl-1D-myo-inositol (1-18:0, 2-18:1) -> 0.865136 1-phosphatidyl-1D-myo-inositol backbone + 0.284483 C18:0 chain + 0.282467 C18:1 chain  (cytosol)

1431. PI 3-P phosphatase (1-18:0, 2-18:1), cytoplasm (No2) (r_3126No2)
   2.52525e-05 prot_P50942 + pmet_r_3126 -> phosphate + 1-phosphatidyl-1D-myo-inositol (1-18:0, 2-18:1)  (cytosol)
   Genes: INP52 [YNL106C]

1432. PI 3-P phosphatase (1-18:0, 2-18:1), cytoplasm (No3) (r_3126No3)
   2.52525e-05 prot_Q12271 + pmet_r_3126 -> phosphate + 1-phosphatidyl-1D-myo-inositol (1-18:0, 2-18:1)  (cytosol)
   Genes: INP53 [YOR109W]

1433. PI 3,5-P2 phosphatase (1-18:0, 2-18:1), cytoplasm (No2) (r_3190No2)
   2.52525e-05 prot_Q12271 + pmet_r_3190 -> phosphate + 1-phosphatidyl-1D-myo-inositol 3-phosphate (1-18:0, 2-18:1)  (cytosol)
   Genes: INP53 [YOR109W]

1434. PI 3,5-P2 phosphatase (1-18:1, 2-18:1), cytoplasm (arm) (arm_r_3191)
   H2O + 1-phosphatidyl-1D-myo-inositol 3,5-bisphosphate (1-18:1, 2-18:1) -> pmet_r_3191  (cytosol)
   Genes: INP52 [YNL106C] or INP53 [YOR109W]

1435. PI 3,5-P2 phosphatase (1-18:1, 2-18:1), cytoplasm (No1) (r_3191No1)
   2.52525e-05 prot_P50942 + pmet_r_3191 -> phosphate + 1-phosphatidyl-1D-myo-inositol 3-phosphate (1-18:1, 2-18:1)  (cytosol)
   Genes: INP52 [YNL106C]

1436. PI 3-P phosphatase (1-18:1, 2-18:1), cytoplasm (arm) (arm_r_3127)
   H2O + 1-phosphatidyl-1D-myo-inositol 3-phosphate (1-18:1, 2-18:1) -> pmet_r_3127  (cytosol)
   Genes: YMR1 [YJR110W] or INP52 [YNL106C] or INP53 [YOR109W]

1437. PI 3-P phosphatase (1-18:1, 2-18:1), cytoplasm (No1) (r_3127No1)
   3.33467e-07 prot_P47147 + pmet_r_3127 -> phosphate + 1-phosphatidyl-1D-myo-inositol (1-18:1, 2-18:1)  (cytosol)
   Genes: YMR1 [YJR110W]

1438. 1-phosphatidyl-1D-myo-inositol (1-18:1, 2-18:1) [cytoplasm] SLIME rxn (r_3970)
   1-phosphatidyl-1D-myo-inositol (1-18:1, 2-18:1) -> 0.86312 1-phosphatidyl-1D-myo-inositol backbone + 0.564934 C18:1 chain  (cytosol)

1439. PI 3-P phosphatase (1-18:1, 2-18:1), cytoplasm (No2) (r_3127No2)
   2.52525e-05 prot_P50942 + pmet_r_3127 -> phosphate + 1-phosphatidyl-1D-myo-inositol (1-18:1, 2-18:1)  (cytosol)
   Genes: INP52 [YNL106C]

1440. PI 3-P phosphatase (1-18:1, 2-18:1), cytoplasm (No3) (r_3127No3)
   2.52525e-05 prot_Q12271 + pmet_r_3127 -> phosphate + 1-phosphatidyl-1D-myo-inositol (1-18:1, 2-18:1)  (cytosol)
   Genes: INP53 [YOR109W]

1441. PI 3,5-P2 phosphatase (1-18:1, 2-18:1), cytoplasm (No2) (r_3191No2)
   2.52525e-05 prot_Q12271 + pmet_r_3191 -> phosphate + 1-phosphatidyl-1D-myo-inositol 3-phosphate (1-18:1, 2-18:1)  (cytosol)
   Genes: INP53 [YOR109W]

1442. PI 4,5-P2 phosphatase (1-16:0, 2-16:1), cell envelope (arm) (arm_r_3192)
   1-phosphatidyl-1D-myo-inositol 4,5-bisphosphate (1-16:0, 2-16:1) + H2O -> pmet_r_3192  (ce)
   Genes: INP51 [YIL002C] or INP52 [YNL106C] or INP53 [YOR109W]

1443. PI 4,5-P2 phosphatase (1-16:1, 2-16:1), cell envelope (arm) (arm_r_3193)
   1-phosphatidyl-1D-myo-inositol 4,5-bisphosphate (1-16:1, 2-16:1) + H2O -> pmet_r_3193  (ce)
   Genes: INP51 [YIL002C] or INP52 [YNL106C] or INP53 [YOR109W]

1444. PI 4,5-P2 phosphatase (1-18:0, 2-16:1), cell envelope (arm) (arm_r_3194)
   1-phosphatidyl-1D-myo-inositol 4,5-bisphosphate (1-18:0, 2-16:1) + H2O -> pmet_r_3194  (ce)
   Genes: INP51 [YIL002C] or INP52 [YNL106C] or INP53 [YOR109W]

1445. PI 4,5-P2 phosphatase (1-18:1, 2-16:1), cell envelope (arm) (arm_r_3195)
   1-phosphatidyl-1D-myo-inositol 4,5-bisphosphate (1-18:1, 2-16:1) + H2O -> pmet_r_3195  (ce)
   Genes: INP51 [YIL002C] or INP52 [YNL106C] or INP53 [YOR109W]

1446. PI 4,5-P2 phosphatase (1-16:0, 2-18:1), cell envelope (arm) (arm_r_3196)
   1-phosphatidyl-1D-myo-inositol 4,5-bisphosphate (1-16:0, 2-18:1) + H2O -> pmet_r_3196  (ce)
   Genes: INP51 [YIL002C] or INP52 [YNL106C] or INP53 [YOR109W]

1447. PI 4,5-P2 phosphatase (1-16:1, 2-18:1), cell envelope (arm) (arm_r_3197)
   1-phosphatidyl-1D-myo-inositol 4,5-bisphosphate (1-16:1, 2-18:1) + H2O -> pmet_r_3197  (ce)
   Genes: INP51 [YIL002C] or INP52 [YNL106C] or INP53 [YOR109W]

1448. PI 4,5-P2 phosphatase (1-18:0, 2-18:1), cell envelope (arm) (arm_r_3198)
   1-phosphatidyl-1D-myo-inositol 4,5-bisphosphate (1-18:0, 2-18:1) + H2O -> pmet_r_3198  (ce)
   Genes: INP51 [YIL002C] or INP52 [YNL106C] or INP53 [YOR109W]

1449. PI 4,5-P2 phosphatase (1-18:1, 2-18:1), cell envelope (arm) (arm_r_3199)
   1-phosphatidyl-1D-myo-inositol 4,5-bisphosphate (1-18:1, 2-18:1) + H2O -> pmet_r_3199  (ce)
   Genes: INP51 [YIL002C] or INP52 [YNL106C] or INP53 [YOR109W]

1450. PI 4,5-P2 phosphatase (1-16:0, 2-16:1), cytoplasm (arm) (arm_r_3200)
   H2O + 1-phosphatidyl-1D-myo-inositol 4,5-bisphosphate (1-16:0, 2-16:1) -> pmet_r_3200  (cytosol)
   Genes: INP51 [YIL002C] or INP52 [YNL106C] or INP53 [YOR109W]

1451. PI 4,5-P2 phosphatase (1-16:0, 2-16:1), cytoplasm (No1) (r_3200No1)
   2.52525e-05 prot_P40559 + pmet_r_3200 -> phosphate + 1-phosphatidyl-1D-myo-inositol 4-phosphate (1-16:0, 2-16:1)  (cytosol)
   Genes: INP51 [YIL002C]

1452. PI 4-P phosphatase (1-16:0, 2-16:1), cytoplasm (arm) (arm_r_3152)
   H2O + 1-phosphatidyl-1D-myo-inositol 4-phosphate (1-16:0, 2-16:1) -> pmet_r_3152  (cytosol)
   Genes: INP52 [YNL106C] or INP53 [YOR109W]

1453. PI 4-P phosphatase (1-16:0, 2-16:1), cytoplasm (No1) (r_3152No1)
   2.52525e-05 prot_P50942 + pmet_r_3152 -> phosphate + 1-phosphatidyl-1D-myo-inositol (1-16:0, 2-16:1)  (cytosol)
   Genes: INP52 [YNL106C]

1454. PI 4-P phosphatase (1-16:0, 2-16:1), cytoplasm (No2) (r_3152No2)
   2.52525e-05 prot_Q12271 + pmet_r_3152 -> phosphate + 1-phosphatidyl-1D-myo-inositol (1-16:0, 2-16:1)  (cytosol)
   Genes: INP53 [YOR109W]

1455. PI 4,5-P2 phosphatase (1-16:0, 2-16:1), cytoplasm (No2) (r_3200No2)
   2.52525e-05 prot_P50942 + pmet_r_3200 -> phosphate + 1-phosphatidyl-1D-myo-inositol 4-phosphate (1-16:0, 2-16:1)  (cytosol)
   Genes: INP52 [YNL106C]

1456. PI 4,5-P2 phosphatase (1-16:0, 2-16:1), cytoplasm (No3) (r_3200No3)
   2.52525e-05 prot_Q12271 + pmet_r_3200 -> phosphate + 1-phosphatidyl-1D-myo-inositol 4-phosphate (1-16:0, 2-16:1)  (cytosol)
   Genes: INP53 [YOR109W]

1457. PI 4,5-P2 phosphatase (1-16:1, 2-16:1), cytoplasm (arm) (arm_r_3201)
   H2O + 1-phosphatidyl-1D-myo-inositol 4,5-bisphosphate (1-16:1, 2-16:1) -> pmet_r_3201  (cytosol)
   Genes: INP51 [YIL002C] or INP52 [YNL106C] or INP53 [YOR109W]

1458. PI 4,5-P2 phosphatase (1-16:1, 2-16:1), cytoplasm (No1) (r_3201No1)
   2.52525e-05 prot_P40559 + pmet_r_3201 -> phosphate + 1-phosphatidyl-1D-myo-inositol 4-phosphate (1-16:1, 2-16:1)  (cytosol)
   Genes: INP51 [YIL002C]

1459. PI 4-P phosphatase (1-16:1, 2-16:1), cytoplasm (arm) (arm_r_3153)
   H2O + 1-phosphatidyl-1D-myo-inositol 4-phosphate (1-16:1, 2-16:1) -> pmet_r_3153  (cytosol)
   Genes: INP52 [YNL106C] or INP53 [YOR109W]

1460. PI 4-P phosphatase (1-16:1, 2-16:1), cytoplasm (No1) (r_3153No1)
   2.52525e-05 prot_P50942 + pmet_r_3153 -> phosphate + 1-phosphatidyl-1D-myo-inositol (1-16:1, 2-16:1)  (cytosol)
   Genes: INP52 [YNL106C]

1461. PI 4-P phosphatase (1-16:1, 2-16:1), cytoplasm (No2) (r_3153No2)
   2.52525e-05 prot_Q12271 + pmet_r_3153 -> phosphate + 1-phosphatidyl-1D-myo-inositol (1-16:1, 2-16:1)  (cytosol)
   Genes: INP53 [YOR109W]

1462. PI 4,5-P2 phosphatase (1-16:1, 2-16:1), cytoplasm (No2) (r_3201No2)
   2.52525e-05 prot_P50942 + pmet_r_3201 -> phosphate + 1-phosphatidyl-1D-myo-inositol 4-phosphate (1-16:1, 2-16:1)  (cytosol)
   Genes: INP52 [YNL106C]

1463. PI 4,5-P2 phosphatase (1-16:1, 2-16:1), cytoplasm (No3) (r_3201No3)
   2.52525e-05 prot_Q12271 + pmet_r_3201 -> phosphate + 1-phosphatidyl-1D-myo-inositol 4-phosphate (1-16:1, 2-16:1)  (cytosol)
   Genes: INP53 [YOR109W]

1464. PI 4,5-P2 phosphatase (1-18:0, 2-16:1), cytoplasm (arm) (arm_r_3202)
   H2O + 1-phosphatidyl-1D-myo-inositol 4,5-bisphosphate (1-18:0, 2-16:1) -> pmet_r_3202  (cytosol)
   Genes: INP51 [YIL002C] or INP52 [YNL106C] or INP53 [YOR109W]

1465. PI 4,5-P2 phosphatase (1-18:0, 2-16:1), cytoplasm (No1) (r_3202No1)
   2.52525e-05 prot_P40559 + pmet_r_3202 -> phosphate + 1-phosphatidyl-1D-myo-inositol 4-phosphate (1-18:0, 2-16:1)  (cytosol)
   Genes: INP51 [YIL002C]

1466. PI 4-P phosphatase (1-18:0, 2-16:1), cytoplasm (arm) (arm_r_3154)
   H2O + 1-phosphatidyl-1D-myo-inositol 4-phosphate (1-18:0, 2-16:1) -> pmet_r_3154  (cytosol)
   Genes: INP52 [YNL106C] or INP53 [YOR109W]

1467. PI 4-P phosphatase (1-18:0, 2-16:1), cytoplasm (No1) (r_3154No1)
   2.52525e-05 prot_P50942 + pmet_r_3154 -> phosphate + 1-phosphatidyl-1D-myo-inositol (1-18:0, 2-16:1)  (cytosol)
   Genes: INP52 [YNL106C]

1468. PI 4-P phosphatase (1-18:0, 2-16:1), cytoplasm (No2) (r_3154No2)
   2.52525e-05 prot_Q12271 + pmet_r_3154 -> phosphate + 1-phosphatidyl-1D-myo-inositol (1-18:0, 2-16:1)  (cytosol)
   Genes: INP53 [YOR109W]

1469. PI 4,5-P2 phosphatase (1-18:0, 2-16:1), cytoplasm (No2) (r_3202No2)
   2.52525e-05 prot_P50942 + pmet_r_3202 -> phosphate + 1-phosphatidyl-1D-myo-inositol 4-phosphate (1-18:0, 2-16:1)  (cytosol)
   Genes: INP52 [YNL106C]

1470. PI 4,5-P2 phosphatase (1-18:0, 2-16:1), cytoplasm (No3) (r_3202No3)
   2.52525e-05 prot_Q12271 + pmet_r_3202 -> phosphate + 1-phosphatidyl-1D-myo-inositol 4-phosphate (1-18:0, 2-16:1)  (cytosol)
   Genes: INP53 [YOR109W]

1471. PI 4,5-P2 phosphatase (1-18:1, 2-16:1), cytoplasm (arm) (arm_r_3203)
   H2O + 1-phosphatidyl-1D-myo-inositol 4,5-bisphosphate (1-18:1, 2-16:1) -> pmet_r_3203  (cytosol)
   Genes: INP51 [YIL002C] or INP52 [YNL106C] or INP53 [YOR109W]

1472. PI 4,5-P2 phosphatase (1-18:1, 2-16:1), cytoplasm (No1) (r_3203No1)
   2.52525e-05 prot_P40559 + pmet_r_3203 -> phosphate + 1-phosphatidyl-1D-myo-inositol 4-phosphate (1-18:1, 2-16:1)  (cytosol)
   Genes: INP51 [YIL002C]

1473. PI 4-P phosphatase (1-18:1, 2-16:1), cytoplasm (arm) (arm_r_3155)
   H2O + 1-phosphatidyl-1D-myo-inositol 4-phosphate (1-18:1, 2-16:1) -> pmet_r_3155  (cytosol)
   Genes: INP52 [YNL106C] or INP53 [YOR109W]

1474. PI 4-P phosphatase (1-18:1, 2-16:1), cytoplasm (No1) (r_3155No1)
   2.52525e-05 prot_P50942 + pmet_r_3155 -> phosphate + 1-phosphatidyl-1D-myo-inositol (1-18:1, 2-16:1)  (cytosol)
   Genes: INP52 [YNL106C]

1475. PI 4-P phosphatase (1-18:1, 2-16:1), cytoplasm (No2) (r_3155No2)
   2.52525e-05 prot_Q12271 + pmet_r_3155 -> phosphate + 1-phosphatidyl-1D-myo-inositol (1-18:1, 2-16:1)  (cytosol)
   Genes: INP53 [YOR109W]

1476. PI 4,5-P2 phosphatase (1-18:1, 2-16:1), cytoplasm (No2) (r_3203No2)
   2.52525e-05 prot_P50942 + pmet_r_3203 -> phosphate + 1-phosphatidyl-1D-myo-inositol 4-phosphate (1-18:1, 2-16:1)  (cytosol)
   Genes: INP52 [YNL106C]

1477. PI 4,5-P2 phosphatase (1-18:1, 2-16:1), cytoplasm (No3) (r_3203No3)
   2.52525e-05 prot_Q12271 + pmet_r_3203 -> phosphate + 1-phosphatidyl-1D-myo-inositol 4-phosphate (1-18:1, 2-16:1)  (cytosol)
   Genes: INP53 [YOR109W]

1478. PI 4,5-P2 phosphatase (1-16:0, 2-18:1), cytoplasm (arm) (arm_r_3204)
   H2O + 1-phosphatidyl-1D-myo-inositol 4,5-bisphosphate (1-16:0, 2-18:1) -> pmet_r_3204  (cytosol)
   Genes: INP51 [YIL002C] or INP52 [YNL106C] or INP53 [YOR109W]

1479. PI 4,5-P2 phosphatase (1-16:0, 2-18:1), cytoplasm (No1) (r_3204No1)
   2.52525e-05 prot_P40559 + pmet_r_3204 -> phosphate + 1-phosphatidyl-1D-myo-inositol 4-phosphate (1-16:0, 2-18:1)  (cytosol)
   Genes: INP51 [YIL002C]

1480. PI 4-P phosphatase (1-16:0, 2-18:1), cytoplasm (arm) (arm_r_3156)
   H2O + 1-phosphatidyl-1D-myo-inositol 4-phosphate (1-16:0, 2-18:1) -> pmet_r_3156  (cytosol)
   Genes: INP52 [YNL106C] or INP53 [YOR109W]

1481. PI 4-P phosphatase (1-16:0, 2-18:1), cytoplasm (No1) (r_3156No1)
   2.52525e-05 prot_P50942 + pmet_r_3156 -> phosphate + 1-phosphatidyl-1D-myo-inositol (1-16:0, 2-18:1)  (cytosol)
   Genes: INP52 [YNL106C]

1482. PI 4-P phosphatase (1-16:0, 2-18:1), cytoplasm (No2) (r_3156No2)
   2.52525e-05 prot_Q12271 + pmet_r_3156 -> phosphate + 1-phosphatidyl-1D-myo-inositol (1-16:0, 2-18:1)  (cytosol)
   Genes: INP53 [YOR109W]

1483. PI 4,5-P2 phosphatase (1-16:0, 2-18:1), cytoplasm (No2) (r_3204No2)
   2.52525e-05 prot_P50942 + pmet_r_3204 -> phosphate + 1-phosphatidyl-1D-myo-inositol 4-phosphate (1-16:0, 2-18:1)  (cytosol)
   Genes: INP52 [YNL106C]

1484. PI 4,5-P2 phosphatase (1-16:0, 2-18:1), cytoplasm (No3) (r_3204No3)
   2.52525e-05 prot_Q12271 + pmet_r_3204 -> phosphate + 1-phosphatidyl-1D-myo-inositol 4-phosphate (1-16:0, 2-18:1)  (cytosol)
   Genes: INP53 [YOR109W]

1485. PI 4,5-P2 phosphatase (1-16:1, 2-18:1), cytoplasm (arm) (arm_r_3205)
   H2O + 1-phosphatidyl-1D-myo-inositol 4,5-bisphosphate (1-16:1, 2-18:1) -> pmet_r_3205  (cytosol)
   Genes: INP51 [YIL002C] or INP52 [YNL106C] or INP53 [YOR109W]

1486. PI 4,5-P2 phosphatase (1-16:1, 2-18:1), cytoplasm (No1) (r_3205No1)
   2.52525e-05 prot_P40559 + pmet_r_3205 -> phosphate + 1-phosphatidyl-1D-myo-inositol 4-phosphate (1-16:1, 2-18:1)  (cytosol)
   Genes: INP51 [YIL002C]

1487. PI 4-P phosphatase (1-16:1, 2-18:1), cytoplasm (arm) (arm_r_3157)
   H2O + 1-phosphatidyl-1D-myo-inositol 4-phosphate (1-16:1, 2-18:1) -> pmet_r_3157  (cytosol)
   Genes: INP52 [YNL106C] or INP53 [YOR109W]

1488. PI 4-P phosphatase (1-16:1, 2-18:1), cytoplasm (No1) (r_3157No1)
   2.52525e-05 prot_P50942 + pmet_r_3157 -> phosphate + 1-phosphatidyl-1D-myo-inositol (1-16:1, 2-18:1)  (cytosol)
   Genes: INP52 [YNL106C]

1489. PI 4-P phosphatase (1-16:1, 2-18:1), cytoplasm (No2) (r_3157No2)
   2.52525e-05 prot_Q12271 + pmet_r_3157 -> phosphate + 1-phosphatidyl-1D-myo-inositol (1-16:1, 2-18:1)  (cytosol)
   Genes: INP53 [YOR109W]

1490. PI 4,5-P2 phosphatase (1-16:1, 2-18:1), cytoplasm (No2) (r_3205No2)
   2.52525e-05 prot_P50942 + pmet_r_3205 -> phosphate + 1-phosphatidyl-1D-myo-inositol 4-phosphate (1-16:1, 2-18:1)  (cytosol)
   Genes: INP52 [YNL106C]

1491. PI 4,5-P2 phosphatase (1-16:1, 2-18:1), cytoplasm (No3) (r_3205No3)
   2.52525e-05 prot_Q12271 + pmet_r_3205 -> phosphate + 1-phosphatidyl-1D-myo-inositol 4-phosphate (1-16:1, 2-18:1)  (cytosol)
   Genes: INP53 [YOR109W]

1492. PI 4,5-P2 phosphatase (1-18:0, 2-18:1), cytoplasm (arm) (arm_r_3206)
   H2O + 1-phosphatidyl-1D-myo-inositol 4,5-bisphosphate (1-18:0, 2-18:1) -> pmet_r_3206  (cytosol)
   Genes: INP51 [YIL002C] or INP52 [YNL106C] or INP53 [YOR109W]

1493. PI 4,5-P2 phosphatase (1-18:0, 2-18:1), cytoplasm (No1) (r_3206No1)
   2.52525e-05 prot_P40559 + pmet_r_3206 -> phosphate + 1-phosphatidyl-1D-myo-inositol 4-phosphate (1-18:0, 2-18:1)  (cytosol)
   Genes: INP51 [YIL002C]

1494. PI 4-P phosphatase (1-18:0, 2-18:1), cytoplasm (arm) (arm_r_3158)
   H2O + 1-phosphatidyl-1D-myo-inositol 4-phosphate (1-18:0, 2-18:1) -> pmet_r_3158  (cytosol)
   Genes: INP52 [YNL106C] or INP53 [YOR109W]

1495. PI 4-P phosphatase (1-18:0, 2-18:1), cytoplasm (No1) (r_3158No1)
   2.52525e-05 prot_P50942 + pmet_r_3158 -> phosphate + 1-phosphatidyl-1D-myo-inositol (1-18:0, 2-18:1)  (cytosol)
   Genes: INP52 [YNL106C]

1496. PI 4-P phosphatase (1-18:0, 2-18:1), cytoplasm (No2) (r_3158No2)
   2.52525e-05 prot_Q12271 + pmet_r_3158 -> phosphate + 1-phosphatidyl-1D-myo-inositol (1-18:0, 2-18:1)  (cytosol)
   Genes: INP53 [YOR109W]

1497. PI 4,5-P2 phosphatase (1-18:0, 2-18:1), cytoplasm (No2) (r_3206No2)
   2.52525e-05 prot_P50942 + pmet_r_3206 -> phosphate + 1-phosphatidyl-1D-myo-inositol 4-phosphate (1-18:0, 2-18:1)  (cytosol)
   Genes: INP52 [YNL106C]

1498. PI 4,5-P2 phosphatase (1-18:0, 2-18:1), cytoplasm (No3) (r_3206No3)
   2.52525e-05 prot_Q12271 + pmet_r_3206 -> phosphate + 1-phosphatidyl-1D-myo-inositol 4-phosphate (1-18:0, 2-18:1)  (cytosol)
   Genes: INP53 [YOR109W]

1499. PI 4,5-P2 phosphatase (1-18:1, 2-18:1), cytoplasm (arm) (arm_r_3207)
   H2O + 1-phosphatidyl-1D-myo-inositol 4,5-bisphosphate (1-18:1, 2-18:1) -> pmet_r_3207  (cytosol)
   Genes: INP51 [YIL002C] or INP52 [YNL106C] or INP53 [YOR109W]

1500. PI 4,5-P2 phosphatase (1-18:1, 2-18:1), cytoplasm (No1) (r_3207No1)
   2.52525e-05 prot_P40559 + pmet_r_3207 -> phosphate + 1-phosphatidyl-1D-myo-inositol 4-phosphate (1-18:1, 2-18:1)  (cytosol)
   Genes: INP51 [YIL002C]

1501. PI 4-P phosphatase (1-18:1, 2-18:1), cytoplasm (arm) (arm_r_3159)
   H2O + 1-phosphatidyl-1D-myo-inositol 4-phosphate (1-18:1, 2-18:1) -> pmet_r_3159  (cytosol)
   Genes: INP52 [YNL106C] or INP53 [YOR109W]

1502. PI 4-P phosphatase (1-18:1, 2-18:1), cytoplasm (No1) (r_3159No1)
   2.52525e-05 prot_P50942 + pmet_r_3159 -> phosphate + 1-phosphatidyl-1D-myo-inositol (1-18:1, 2-18:1)  (cytosol)
   Genes: INP52 [YNL106C]

1503. PI 4-P phosphatase (1-18:1, 2-18:1), cytoplasm (No2) (r_3159No2)
   2.52525e-05 prot_Q12271 + pmet_r_3159 -> phosphate + 1-phosphatidyl-1D-myo-inositol (1-18:1, 2-18:1)  (cytosol)
   Genes: INP53 [YOR109W]

1504. PI 4,5-P2 phosphatase (1-18:1, 2-18:1), cytoplasm (No2) (r_3207No2)
   2.52525e-05 prot_P50942 + pmet_r_3207 -> phosphate + 1-phosphatidyl-1D-myo-inositol 4-phosphate (1-18:1, 2-18:1)  (cytosol)
   Genes: INP52 [YNL106C]

1505. PI 4,5-P2 phosphatase (1-18:1, 2-18:1), cytoplasm (No3) (r_3207No3)
   2.52525e-05 prot_Q12271 + pmet_r_3207 -> phosphate + 1-phosphatidyl-1D-myo-inositol 4-phosphate (1-18:1, 2-18:1)  (cytosol)
   Genes: INP53 [YOR109W]

1506. ergosteryl ester hydrolase (16:1), lipid particle (arm) (arm_r_3252)
   ergosteryl palmitoleate + H2O -> pmet_r_3252  (lp)
   Genes: TGL1 [YKL140W] or YEH1 [YLL012W]

1507. ergosteryl ester hydrolase (18:1), lipid particle (arm) (arm_r_3253)
   H2O + ergosteryl oleate -> pmet_r_3253  (lp)
   Genes: TGL1 [YKL140W] or YEH1 [YLL012W]

1508. TAG lipase (1-16:0, 2-16:1, 3-16:0), lipid particle (arm) (arm_r_3264)
   triglyceride (1-16:0, 2-16:1, 3-16:0) + H2O -> pmet_r_3264  (lp)
   Genes: LDH1 [YBR204C] or TGL4 [YKR089C] or TGL3 [YMR313C] or TGL5 [YOR081C] or ATG15 [YCR068W]

1509. TAG lipase (1-16:0, 2-16:1, 3-16:1), lipid particle (arm) (arm_r_3265)
   triglyceride (1-16:0, 2-16:1, 3-16:1) + H2O -> pmet_r_3265  (lp)
   Genes: LDH1 [YBR204C] or TGL4 [YKR089C] or TGL3 [YMR313C] or TGL5 [YOR081C]

1510. TAG lipase (1-16:0, 2-16:1, 3-18:0), lipid particle (arm) (arm_r_3266)
   triglyceride (1-16:0, 2-16:1, 3-18:0) + H2O -> pmet_r_3266  (lp)
   Genes: LDH1 [YBR204C] or TGL4 [YKR089C] or TGL3 [YMR313C] or TGL5 [YOR081C]

1511. TAG lipase (1-16:0, 2-16:1, 3-18:1), lipid particle (arm) (arm_r_3267)
   triglyceride (1-16:0, 2-16:1, 3-18:1) + H2O -> pmet_r_3267  (lp)
   Genes: LDH1 [YBR204C] or TGL4 [YKR089C] or TGL3 [YMR313C] or TGL5 [YOR081C]

1512. TAG lipase (1-16:1, 2-16:1, 3-16:0), lipid particle (arm) (arm_r_3268)
   triglyceride (1-16:1, 2-16:1, 3-16:0) + H2O -> pmet_r_3268  (lp)
   Genes: LDH1 [YBR204C] or TGL4 [YKR089C] or TGL3 [YMR313C] or TGL5 [YOR081C]

1513. TAG lipase (1-16:1, 2-16:1, 3-16:1), lipid particle (arm) (arm_r_3269)
   triglyceride (1-16:1, 2-16:1, 3-16:1) + H2O -> pmet_r_3269  (lp)
   Genes: LDH1 [YBR204C] or TGL4 [YKR089C] or TGL3 [YMR313C] or TGL5 [YOR081C]

1514. TAG lipase (1-16:1, 2-16:1, 3-18:0), lipid particle (arm) (arm_r_3270)
   triglyceride (1-16:1, 2-16:1, 3-18:0) + H2O -> pmet_r_3270  (lp)
   Genes: LDH1 [YBR204C] or TGL4 [YKR089C] or TGL3 [YMR313C] or TGL5 [YOR081C]

1515. TAG lipase (1-16:1, 2-16:1, 3-18:1), lipid particle (arm) (arm_r_3271)
   triglyceride (1-16:1, 2-16:1, 3-18:1) + H2O -> pmet_r_3271  (lp)
   Genes: LDH1 [YBR204C] or TGL4 [YKR089C] or TGL3 [YMR313C] or TGL5 [YOR081C]

1516. TAG lipase (1-18:0, 2-16:1, 3-16:0), lipid particle (arm) (arm_r_3272)
   triglyceride (1-18:0, 2-16:1, 3-16:0) + H2O -> pmet_r_3272  (lp)
   Genes: LDH1 [YBR204C] or TGL4 [YKR089C] or TGL3 [YMR313C] or TGL5 [YOR081C]

1517. TAG lipase (1-18:0, 2-16:1, 3-16:1), lipid particle (arm) (arm_r_3273)
   triglyceride (1-18:0, 2-16:1, 3-16:1) + H2O -> pmet_r_3273  (lp)
   Genes: LDH1 [YBR204C] or TGL4 [YKR089C] or TGL3 [YMR313C] or TGL5 [YOR081C]

1518. TAG lipase (1-18:0, 2-16:1, 3-18:0), lipid particle (arm) (arm_r_3274)
   triglyceride (1-18:0, 2-16:1, 3-18:0) + H2O -> pmet_r_3274  (lp)
   Genes: LDH1 [YBR204C] or TGL4 [YKR089C] or TGL3 [YMR313C] or TGL5 [YOR081C]

1519. TAG lipase (1-18:0, 2-16:1, 3-18:1), lipid particle (arm) (arm_r_3275)
   triglyceride (1-18:0, 2-16:1, 3-18:1) + H2O -> pmet_r_3275  (lp)
   Genes: LDH1 [YBR204C] or TGL4 [YKR089C] or TGL3 [YMR313C] or TGL5 [YOR081C]

1520. TAG lipase (1-18:1, 2-16:1, 3-16:0), lipid particle (arm) (arm_r_3276)
   triglyceride (1-18:1, 2-16:1, 3-16:0) + H2O -> pmet_r_3276  (lp)
   Genes: LDH1 [YBR204C] or TGL4 [YKR089C] or TGL3 [YMR313C] or TGL5 [YOR081C]

1521. TAG lipase (1-18:1, 2-16:1, 3-16:1), lipid particle (arm) (arm_r_3277)
   triglyceride (1-18:1, 2-16:1, 3-16:1) + H2O -> pmet_r_3277  (lp)
   Genes: LDH1 [YBR204C] or TGL4 [YKR089C] or TGL3 [YMR313C] or TGL5 [YOR081C]

1522. TAG lipase (1-18:1, 2-16:1, 3-18:0), lipid particle (arm) (arm_r_3278)
   triglyceride (1-18:1, 2-16:1, 3-18:0) + H2O -> pmet_r_3278  (lp)
   Genes: LDH1 [YBR204C] or TGL4 [YKR089C] or TGL3 [YMR313C] or TGL5 [YOR081C]

1523. TAG lipase (1-18:1, 2-16:1, 3-18:1), lipid particle (arm) (arm_r_3279)
   triglyceride (1-18:1, 2-16:1, 3-18:1) + H2O -> pmet_r_3279  (lp)
   Genes: LDH1 [YBR204C] or TGL4 [YKR089C] or TGL3 [YMR313C] or TGL5 [YOR081C]

1524. TAG lipase (1-16:0, 2-18:1, 3-16:0), lipid particle (arm) (arm_r_3280)
   triglyceride (1-16:0, 2-18:1, 3-16:0) + H2O -> pmet_r_3280  (lp)
   Genes: LDH1 [YBR204C] or TGL4 [YKR089C] or TGL3 [YMR313C] or TGL5 [YOR081C]

1525. TAG lipase (1-16:0, 2-18:1, 3-16:1), lipid particle (arm) (arm_r_3281)
   triglyceride (1-16:0, 2-18:1, 3-16:1) + H2O -> pmet_r_3281  (lp)
   Genes: LDH1 [YBR204C] or TGL4 [YKR089C] or TGL3 [YMR313C] or TGL5 [YOR081C]

1526. TAG lipase (1-16:0, 2-18:1, 3-18:0), lipid particle (arm) (arm_r_3282)
   triglyceride (1-16:0, 2-18:1, 3-18:0) + H2O -> pmet_r_3282  (lp)
   Genes: LDH1 [YBR204C] or TGL4 [YKR089C] or TGL3 [YMR313C] or TGL5 [YOR081C]

1527. TAG lipase (1-16:0, 2-18:1, 3-18:1), lipid particle (arm) (arm_r_3283)
   triglyceride (1-16:0, 2-18:1, 3-18:1) + H2O -> pmet_r_3283  (lp)
   Genes: LDH1 [YBR204C] or TGL4 [YKR089C] or TGL3 [YMR313C] or TGL5 [YOR081C]

1528. TAG lipase (1-16:1, 2-18:1, 3-16:0), lipid particle (arm) (arm_r_3284)
   triglyceride (1-16:1, 2-18:1, 3-16:0) + H2O -> pmet_r_3284  (lp)
   Genes: LDH1 [YBR204C] or TGL4 [YKR089C] or TGL3 [YMR313C] or TGL5 [YOR081C]

1529. TAG lipase (1-16:1, 2-18:1, 3-16:1), lipid particle (arm) (arm_r_3285)
   triglyceride (1-16:1, 2-18:1, 3-16:1) + H2O -> pmet_r_3285  (lp)
   Genes: LDH1 [YBR204C] or TGL4 [YKR089C] or TGL3 [YMR313C] or TGL5 [YOR081C]

1530. TAG lipase (1-16:1, 2-18:1, 3-18:0), lipid particle (arm) (arm_r_3286)
   triglyceride (1-16:1, 2-18:1, 3-18:0) + H2O -> pmet_r_3286  (lp)
   Genes: LDH1 [YBR204C] or TGL4 [YKR089C] or TGL3 [YMR313C] or TGL5 [YOR081C]

1531. TAG lipase (1-16:1, 2-18:1, 3-18:1), lipid particle (arm) (arm_r_3287)
   triglyceride (1-16:1, 2-18:1, 3-18:1) + H2O -> pmet_r_3287  (lp)
   Genes: LDH1 [YBR204C] or TGL4 [YKR089C] or TGL3 [YMR313C] or TGL5 [YOR081C]

1532. TAG lipase (1-18:0, 2-18:1, 3-16:0), lipid particle (arm) (arm_r_3288)
   triglyceride (1-18:0, 2-18:1, 3-16:0) + H2O -> pmet_r_3288  (lp)
   Genes: LDH1 [YBR204C] or TGL4 [YKR089C] or TGL3 [YMR313C] or TGL5 [YOR081C]

1533. TAG lipase (1-18:0, 2-18:1, 3-16:1), lipid particle (arm) (arm_r_3289)
   triglyceride (1-18:0, 2-18:1, 3-16:1) + H2O -> pmet_r_3289  (lp)
   Genes: LDH1 [YBR204C] or TGL4 [YKR089C] or TGL3 [YMR313C] or TGL5 [YOR081C]

1534. TAG lipase (1-18:0, 2-18:1, 3-18:0), lipid particle (arm) (arm_r_3290)
   triglyceride (1-18:0, 2-18:1, 3-18:0) + H2O -> pmet_r_3290  (lp)
   Genes: LDH1 [YBR204C] or TGL4 [YKR089C] or TGL3 [YMR313C] or TGL5 [YOR081C]

1535. TAG lipase (1-18:0, 2-18:1, 3-18:1), lipid particle (arm) (arm_r_3291)
   triglyceride (1-18:0, 2-18:1, 3-18:1) + H2O -> pmet_r_3291  (lp)
   Genes: LDH1 [YBR204C] or TGL4 [YKR089C] or TGL3 [YMR313C] or TGL5 [YOR081C]

1536. TAG lipase (1-18:1, 2-18:1, 3-16:0), lipid particle (arm) (arm_r_3292)
   triglyceride (1-18:1, 2-18:1, 3-16:0) + H2O -> pmet_r_3292  (lp)
   Genes: LDH1 [YBR204C] or TGL4 [YKR089C] or TGL3 [YMR313C] or TGL5 [YOR081C]

1537. TAG lipase (1-18:1, 2-18:1, 3-16:1), lipid particle (arm) (arm_r_3293)
   triglyceride (1-18:1, 2-18:1, 3-16:1) + H2O -> pmet_r_3293  (lp)
   Genes: LDH1 [YBR204C] or TGL4 [YKR089C] or TGL3 [YMR313C] or TGL5 [YOR081C]

1538. TAG lipase (1-18:1, 2-18:1, 3-18:0), lipid particle (arm) (arm_r_3294)
   triglyceride (1-18:1, 2-18:1, 3-18:0) + H2O -> pmet_r_3294  (lp)
   Genes: LDH1 [YBR204C] or TGL4 [YKR089C] or TGL3 [YMR313C] or TGL5 [YOR081C]

1539. TAG lipase (1-18:1, 2-18:1, 3-18:1), lipid particle (arm) (arm_r_3295)
   triglyceride (1-18:1, 2-18:1, 3-18:1) + H2O -> pmet_r_3295  (lp)
   Genes: LDH1 [YBR204C] or TGL4 [YKR089C] or TGL3 [YMR313C] or TGL5 [YOR081C]

1540. DAG lipase (1-16:1, 2-16:1), lipid particle (arm) (arm_r_3297)
   diglyceride (1-16:1, 2-16:1) + H2O -> pmet_r_3297  (lp)
   Genes: ATG15 [YCR068W] or TGL3 [YMR313C]

1541. iron (II) transport (arm) (arm_r_1178)
   iron(2+) -> pmet_r_1178  (extracellular space)
   Genes: FET4 [YMR319C] or FET3 [YMR058W]

1542. Cytochrome c apocytochrome-c-lyase (arm) (arm_r_4152)
   Cytochrome c -> pmet_r_4152  (mitochondrion)
   Genes: CYC3 [YAL039C] or CYT2 [YKL087C]

1543. Methionine aminopeptidase 2 (MAP 2) (MetAP 2) (EC 3.4.11.18) (Peptidase M) (arm) (arm_r_4156)
   H2O + Met-Ala -> pmet_r_4156  (vacuole)
   Genes: MAP2 [YBL091C] or MAP1 [YLR244C]

1544. S-Adenosyl-L-methionine:histone-L-lysine N6-methyltransferase (arm) (arm_r_4193)
   S-adenosyl-L-methionine + L-lysine-[histone] -> pmet_r_4193  (nucleus)
   Genes: SET1 [YHR119W] or DOT1 [YDR440W] or SET2 [YJL168C]